ME_matrix_GlcAer_WT (opencobra/cobratoolbox): Reactions with no subsystem (part 283 of 494)
Organism: an organism or community that the file does not name
61636 reactions.

- Pro_RS_2pro_2amp + 2 proL_tRNA -> Pro_RS_dim_inact + 2 AMP C10H12N5O7P + 2 proL_tRNA_pro + proL_tRNA_min_slack + proL_tRNA_max_slack. proL_tRNA_CHARGa, no gene assigned.
- EF-Tu.GTP + proL_tRNA_pro -> EF-Tu.GTP.proL-tRNA. TC_proL, no gene assigned.
- Pro_RS_2pro_2amp + 2 proM_tRNA -> Pro_RS_dim_inact + 2 AMP C10H12N5O7P + 2 proM_tRNA_pro + proM_tRNA_min_slack + proM_tRNA_max_slack. proM_tRNA_CHARGa, no gene assigned.
- EF-Tu.GTP + proM_tRNA_pro -> EF-Tu.GTP.proM-tRNA. TC_proM, no gene assigned.
- Pro_RS_dim + ATP C10H12N5O13P3 + H2O + pro-L -> Pro_RS_pro_amp + H+ + Diphosphate. Pro_RS_CHARGb, no gene assigned.
- Pro_RS_pro_amp + pro2_tRNA -> Pro_RS_dim_inact + AMP C10H12N5O7P + pro2_tRNA_pro + pro2_tRNA_min_slack + pro2_tRNA_max_slack. pro2_tRNA_CHARGb, no gene assigned.
- proL_tRNA + 0.1 pro2_tRNA_min_slack + 100000 pro2_tRNA_max_slack + 0.1 pro2_tRNA_min_slack + 100000 pro2_tRNA_max_slack -> pro2_tRNA. proL_to_pro2, no gene assigned.
- proM_tRNA + 0.1 pro2_tRNA_min_slack + 100000 pro2_tRNA_max_slack + 0.1 pro2_tRNA_min_slack + 100000 pro2_tRNA_max_slack -> pro2_tRNA. proM_to_pro2, no gene assigned.
- EF-Tu.GTP + pro2_tRNA_pro -> EF-Tu.GTP.pro2-tRNA. TC_pro2, no gene assigned.
- Pro_RS_pro_amp + proL_tRNA -> Pro_RS_dim_inact + AMP C10H12N5O7P + proL_tRNA_pro. proL_tRNA_CHARGb, no gene assigned.
- Pro_RS_pro_amp + proM_tRNA -> Pro_RS_dim_inact + AMP C10H12N5O7P + proM_tRNA_pro. proM_tRNA_CHARGb, no gene assigned.
- Pro_RS_dim + Pro_RS_dim_Prot_min_slack + 100000 Pro_RS_dim_Prot_max_slack ->. DM_Pro_RS_dim, no gene assigned.
- 5 RF1_mono + 5 RF3_mono.GDP + 5 Rrf_mono + rib_70_elo2_b4565_5_cplx <-> tl_term_b4565_5_rib_cplx. tl_term_b4565_5_rib1, no gene assigned.
- 5 GTP C10H12N5O14P3 + 10 H2O + tl_term_b4565_5_rib_cplx -> 5 EF-G.GDP + 5 EF-Tu.GDP + 5 RF1_mono_inact + 5 RF3_mono.GDP_inact + 5 Rrf_mono_inact + 5 b4565 [aa] + b4565_mRNA_2 + 5 GDP C10H12N5O11P2 + 5 gln2_tRNA + 15 H+ + 15 Phosphate + 5 rib_70. tl_term_b4565_5_rib2, no gene assigned.
- Orn_dim + 68 ATP C10H12N5O13P3 + b4565_mRNA_2 + degradosome + 68 H2O + 1.20568 b4565_min_slack + 3971.65 b4565_max_slack <-> 68 ADP C10H12N5O10P2 + b4565_mRNA_2_degr + 68 H+ + 68 Phosphate. b4565_mRNA_degr1, no gene assigned.
- b4565_mRNA_2_degr + 274 H2O -> Orn_dim_inact + 79 AMP C10H12N5O7P + 77 CMP C9H12N3O8P + degradosome_inact + 57 GMP C10H12N5O8P + 274 H+ + 62 UMP C9H11N2O9P. b4565_mRNA_degr2, no gene assigned.
- b4565_mRNA_2 -> b4565_mRNA_1 + b4565_min_slack + b4565_max_slack. b4565_CONV2, no gene assigned.
- b4565_mRNA_1 + fmet_tRNA_met + H2O + rib_30_ini + rib_50 -> IF1_inact + IF2-GDP + IF3_inact + H+ + Phosphate + rib_ini_b4565_1. tl_ini_b4565_1_rib, no gene assigned.
- b4565_mRNA_1 + 2 fmet_tRNA_met + 2 H2O + 2 rib_30_ini + 2 rib_50 -> 2 IF1_inact + 2 IF2-GDP + 2 IF3_inact + 2 H+ + 2 Phosphate + rib_ini_b4565_2. tl_ini_b4565_2_rib, no gene assigned.
- b4565_mRNA_1 + 5 fmet_tRNA_met + 5 H2O + 5 rib_30_ini + 5 rib_50 -> 5 IF1_inact + 5 IF2-GDP + 5 IF3_inact + 5 H+ + 5 Phosphate + rib_ini_b4565_5. tl_ini_b4565_5_rib, no gene assigned.
- 5 RF2_mono + 5 RF3_mono.GDP + 5 Rrf_mono + rib_70_elo2_b4565_5_cplx <-> tl_term_b4565_5_rib_cplx2. tl_term_b4565_5_rib_RF2_1, no gene assigned.
- 5 GTP C10H12N5O14P3 + 10 H2O + tl_term_b4565_5_rib_cplx2 -> 5 EF-G.GDP + 5 EF-Tu.GDP + 5 RF2_mono_inact + 5 RF3_mono.GDP_inact + 5 Rrf_mono_inact + 5 b4565 [aa] + b4565_mRNA_2 + 5 GDP C10H12N5O11P2 + 5 gln2_tRNA + 15 H+ + 15 Phosphate + 5 rib_70. tl_term_b4565_5_rib_RF2_2, no gene assigned.
- Ser_RS_2ser_2amp + 2 serT_tRNA -> Ser_RS_dim_inact + 2 AMP C10H12N5O7P + 2 serT_tRNA_ser + serT_tRNA_min_slack + serT_tRNA_max_slack. serT_tRNA_CHARGa, no gene assigned.
- EF-Tu.GTP + serT_tRNA_ser -> EF-Tu.GTP.serT-tRNA. TC_serT, no gene assigned.
- Ser_RS_ser_amp + serT_tRNA -> Ser_RS_dim_inact + AMP C10H12N5O7P + serT_tRNA_ser. serT_tRNA_CHARGb, no gene assigned.
- Ser_RS_2ser_2amp + 2 serV_tRNA -> Ser_RS_dim_inact + 2 AMP C10H12N5O7P + 2 serV_tRNA_ser + serV_tRNA_min_slack + serV_tRNA_max_slack. serV_tRNA_CHARGa, no gene assigned.
- EF-Tu.GTP + serV_tRNA_ser -> EF-Tu.GTP.serV-tRNA. TC_serV, no gene assigned.
- Ser_RS_ser_amp + serV_tRNA -> Ser_RS_dim_inact + AMP C10H12N5O7P + serV_tRNA_ser. serV_tRNA_CHARGb, no gene assigned.
- Thr_RS_thr_amp + thr3_tRNA -> Thr_RS_dim_inact + AMP C10H12N5O7P + thr3_tRNA_thr + thr3_tRNA_min_slack + thr3_tRNA_max_slack. thr3_tRNA_CHARGB, no gene assigned.
- thrU_tRNA + 0.1 thr3_tRNA_min_slack + 100000 thr3_tRNA_max_slack + 0.1 thr3_tRNA_min_slack + 100000 thr3_tRNA_max_slack -> thr3_tRNA. thrU_to_thr3, no gene assigned.
- Thr_RS_2thr_2amp + 2 thr3_tRNA -> Thr_RS_dim_inact + 2 AMP C10H12N5O7P + 2 thr3_tRNA_thr + thr3_tRNA_min_slack + thr3_tRNA_max_slack. thr3_tRNA_CHARGa, no gene assigned.
- thrW_tRNA + 0.1 thr3_tRNA_min_slack + 100000 thr3_tRNA_max_slack + 0.1 thr3_tRNA_min_slack + 100000 thr3_tRNA_max_slack -> thr3_tRNA. thrW_to_thr3, no gene assigned.
- EF-Tu.GTP + thr3_tRNA_thr -> EF-Tu.GTP.thr3-tRNA. TC_thr3, no gene assigned.
- Thr_RS_2thr_2amp + 2 thrU_tRNA -> Thr_RS_dim_inact + 2 AMP C10H12N5O7P + 2 thrU_tRNA_thr. thrU_tRNA_CHARGa, no gene assigned.
- Tyr_RS_tyr-D_amp + tyr1_tRNA -> Tyr_RS_dim_inact + AMP C10H12N5O7P + tyr1_tRNA_tyr-D + tyr1_tRNA_min_slack + tyr1_tRNA_max_slack. tyr1_tRNA2_CHARGa, no gene assigned.
- Tyr_RS_dim_inact -> Tyr_RS_dim + Tyr_RS_dim_Prot_min_slack + Tyr_RS_dim_Prot_max_slack. Tyr_RS_dim_RECYCL, no gene assigned.
- 2 TyrS_mono <-> Tyr_RS_dim. TyrS_RS_DIM, no gene assigned.
- Tyr_RS_dim + ATP C10H12N5O13P3 + H2O + tyr-L -> Tyr_RS_tyr_amp + H+ + Diphosphate. Tyr_RS_CHARG1a, no gene assigned.
- Tyr_RS_tyr_amp + tyr1_tRNA -> Tyr_RS_dim_inact + AMP C10H12N5O7P + tyr1_tRNA_tyr + tyr1_tRNA_min_slack + tyr1_tRNA_max_slack. tyr1_tRNA_CHARGa, no gene assigned.
- tyrT_tRNA + 0.1 tyr1_tRNA_min_slack + 100000 tyr1_tRNA_max_slack + 0.1 tyr1_tRNA_min_slack + 100000 tyr1_tRNA_max_slack + 0.1 tyr1_tRNA_min_slack + 100000 tyr1_tRNA_max_slack + 0.1 tyr1_tRNA_min_slack + 100000 tyr1_tRNA_max_slack -> tyr1_tRNA. tyrT_to_tyr1, no gene assigned.
- Tyr_RS_2tyr-D_2amp + 2 tyr1_tRNA -> Tyr_RS_dim_inact + 2 AMP C10H12N5O7P + 2 tyr1_tRNA_tyr-D + tyr1_tRNA_min_slack + tyr1_tRNA_max_slack. tyr1_tRNA2_CHARGb, no gene assigned.
- tyrU_tRNA + 0.1 tyr1_tRNA_min_slack + 100000 tyr1_tRNA_max_slack + 0.1 tyr1_tRNA_min_slack + 100000 tyr1_tRNA_max_slack + 0.1 tyr1_tRNA_min_slack + 100000 tyr1_tRNA_max_slack + 0.1 tyr1_tRNA_min_slack + 100000 tyr1_tRNA_max_slack -> tyr1_tRNA. tyrU_to_tyr1, no gene assigned.
- Tyr_RS_2tyr_2amp + 2 tyr1_tRNA -> Tyr_RS_dim_inact + 2 AMP C10H12N5O7P + 2 tyr1_tRNA_tyr + tyr1_tRNA_min_slack + tyr1_tRNA_max_slack. tyr1_tRNA_CHARGb, no gene assigned.
- tyrV_tRNA + 0.1 tyr1_tRNA_min_slack + 100000 tyr1_tRNA_max_slack + 0.1 tyr1_tRNA_min_slack + 100000 tyr1_tRNA_max_slack + 0.1 tyr1_tRNA_min_slack + 100000 tyr1_tRNA_max_slack + 0.1 tyr1_tRNA_min_slack + 100000 tyr1_tRNA_max_slack -> tyr1_tRNA. tyrV_to_tyr1, no gene assigned.
- EF-Tu.GTP + tyr1_tRNA_tyr -> EF-Tu.GTP.tyr1-tRNA. TC_tyr1, no gene assigned.
- Dtd_dim + ATP C10H12N5O13P3 + tyr1_tRNA_tyr-D -> Dtd_dim_tyr. DATYRDTRNA1, no gene assigned.
- Dtd_dim_tyr + H2O -> Dtd_dim_inact + ADP C10H12N5O10P2 + H+ + Phosphate + tyr-D + tyr1_tRNA. DATYRDTRNA2, no gene assigned.
- Dtd_dim_inact -> Dtd_dim + Dtd_dim_Prot_min_slack + Dtd_dim_Prot_max_slack. Dtd_dim_RECYCL, no gene assigned.
- Dtd_dim + Dtd_dim_Prot_min_slack + 100000 Dtd_dim_Prot_max_slack ->. DM_Dtd_dim, no gene assigned.
- Tyr_RS_dim + ATP C10H12N5O13P3 + H2O + tyr-D -> Tyr_RS_tyr-D_amp + H+ + Diphosphate. Tyr_RS_CHARG2a, no gene assigned.
- Tyr_RS_dim + 2 ATP C10H12N5O13P3 + 2 H2O + 2 tyr-D -> Tyr_RS_2tyr-D_2amp + 2 H+ + 2 Diphosphate. Tyr_RS_CHARG2b, no gene assigned.
- Tyr_RS_dim + 2 ATP C10H12N5O13P3 + 2 H2O + 2 tyr-L -> Tyr_RS_2tyr_2amp + 2 H+ + 2 Diphosphate. Tyr_RS_CHARG1b, no gene assigned.
- Tyr_RS_dim + Tyr_RS_dim_Prot_min_slack + 100000 Tyr_RS_dim_Prot_max_slack ->. DM_Tyr_RS_dim, no gene assigned.
- 2 RF1_mono + 2 RF3_mono.GDP + 2 Rrf_mono + rib_70_elo2_b4565_2_cplx <-> tl_term_b4565_2_rib_cplx. tl_term_b4565_2_rib1, no gene assigned.
- 2 GTP C10H12N5O14P3 + 4 H2O + tl_term_b4565_2_rib_cplx -> 2 EF-G.GDP + 2 EF-Tu.GDP + 2 RF1_mono_inact + 2 RF3_mono.GDP_inact + 2 Rrf_mono_inact + 2 b4565 [aa] + b4565_mRNA_2 + 2 GDP C10H12N5O11P2 + 2 gln2_tRNA + 6 H+ + 6 Phosphate + 2 rib_70. tl_term_b4565_2_rib2, no gene assigned.
- 2 RF2_mono + 2 RF3_mono.GDP + 2 Rrf_mono + rib_70_elo2_b4565_2_cplx <-> tl_term_b4565_2_rib_cplx2. tl_term_b4565_2_rib_RF2_1, no gene assigned.
- 2 GTP C10H12N5O14P3 + 4 H2O + tl_term_b4565_2_rib_cplx2 -> 2 EF-G.GDP + 2 EF-Tu.GDP + 2 RF2_mono_inact + 2 RF3_mono.GDP_inact + 2 Rrf_mono_inact + 2 b4565 [aa] + b4565_mRNA_2 + 2 GDP C10H12N5O11P2 + 2 gln2_tRNA + 6 H+ + 6 Phosphate + 2 rib_70. tl_term_b4565_2_rib_RF2_2, no gene assigned.
- RF1_mono + RF3_mono.GDP + Rrf_mono + rib_70_elo2_b4565_1_cplx <-> tl_term_b4565_1_rib_cplx. tl_term_b4565_1_rib1, no gene assigned.
- GTP C10H12N5O14P3 + 2 H2O + tl_term_b4565_1_rib_cplx -> EF-G.GDP + EF-Tu.GDP + RF1_mono_inact + RF3_mono.GDP_inact + Rrf_mono_inact + b4565 [aa] + b4565_mRNA_2 + GDP C10H12N5O11P2 + gln2_tRNA + 3 H+ + 3 Phosphate + rib_70. tl_term_b4565_1_rib2, no gene assigned.
- RF2_mono + RF3_mono.GDP + Rrf_mono + rib_70_elo2_b4565_1_cplx <-> tl_term_b4565_1_rib_cplx2. tl_term_b4565_1_rib_RF2_1, no gene assigned.
- GTP C10H12N5O14P3 + 2 H2O + tl_term_b4565_1_rib_cplx2 -> EF-G.GDP + EF-Tu.GDP + RF2_mono_inact + RF3_mono.GDP_inact + Rrf_mono_inact + b4565 [aa] + b4565_mRNA_2 + GDP C10H12N5O11P2 + gln2_tRNA + 3 H+ + 3 Phosphate + rib_70. tl_term_b4565_1_rib_RF2_2, no gene assigned.
- 3 RF1_mono + 3 RF3_mono.GDP + 3 Rrf_mono + rib_70_elo2_b4558_3_cplx <-> tl_term_b4558_3_rib_cplx. tl_term_b4558_3_rib1, no gene assigned.
- 3 GTP C10H12N5O14P3 + 6 H2O + tl_term_b4558_3_rib_cplx -> 3 EF-G.GDP + 3 EF-Tu.GDP + 3 RF1_mono_inact + 3 RF3_mono.GDP_inact + 3 Rrf_mono_inact + 3 b4558 [aa] + b4558_mRNA_2 + 3 GDP C10H12N5O11P2 + 9 H+ + 9 Phosphate + 3 rib_70 + 3 tyr1_tRNA. tl_term_b4558_3_rib2, no gene assigned.
- Orn_dim + 51 ATP C10H12N5O13P3 + b4558_mRNA_2 + degradosome + 51 H2O + 1.64678 b4558_min_slack + 3971.65 b4558_max_slack <-> 51 ADP C10H12N5O10P2 + b4558_mRNA_2_degr + 51 H+ + 51 Phosphate. b4558_mRNA_degr1, no gene assigned.
- b4558_mRNA_2_degr + 203 H2O -> Orn_dim_inact + 55 AMP C10H12N5O7P + ATP C10H12N5O13P3 + 60 CMP C9H12N3O8P + degradosome_inact + 47 GMP C10H12N5O8P + 203 H+ + 41 UMP C9H11N2O9P. b4558_mRNA_degr2, no gene assigned.
- b4558_mRNA_2 -> b4558_mRNA_1 + b4558_min_slack + b4558_max_slack. b4558_CONV2, no gene assigned.
- b4558_mRNA_1 + fmet_tRNA_met + H2O + rib_30_ini + rib_50 -> IF1_inact + IF2-GDP + IF3_inact + H+ + Phosphate + rib_ini_b4558_1. tl_ini_b4558_1_rib, no gene assigned.
- b4558_mRNA_1 + 3 fmet_tRNA_met + 3 H2O + 3 rib_30_ini + 3 rib_50 -> 3 IF1_inact + 3 IF2-GDP + 3 IF3_inact + 3 H+ + 3 Phosphate + rib_ini_b4558_3. tl_ini_b4558_3_rib, no gene assigned.
- 3 RF2_mono + 3 RF3_mono.GDP + 3 Rrf_mono + rib_70_elo2_b4558_3_cplx <-> tl_term_b4558_3_rib_cplx2. tl_term_b4558_3_rib_RF2_1, no gene assigned.
- 3 GTP C10H12N5O14P3 + 6 H2O + tl_term_b4558_3_rib_cplx2 -> 3 EF-G.GDP + 3 EF-Tu.GDP + 3 RF2_mono_inact + 3 RF3_mono.GDP_inact + 3 Rrf_mono_inact + 3 b4558 [aa] + b4558_mRNA_2 + 3 GDP C10H12N5O11P2 + 9 H+ + 9 Phosphate + 3 rib_70 + 3 tyr1_tRNA. tl_term_b4558_3_rib_RF2_2, no gene assigned.
- RF1_mono + RF3_mono.GDP + Rrf_mono + rib_70_elo2_b4558_1_cplx <-> tl_term_b4558_1_rib_cplx. tl_term_b4558_1_rib1, no gene assigned.
- GTP C10H12N5O14P3 + 2 H2O + tl_term_b4558_1_rib_cplx -> EF-G.GDP + EF-Tu.GDP + RF1_mono_inact + RF3_mono.GDP_inact + Rrf_mono_inact + b4558 [aa] + b4558_mRNA_2 + GDP C10H12N5O11P2 + 3 H+ + 3 Phosphate + rib_70 + tyr1_tRNA. tl_term_b4558_1_rib2, no gene assigned.
- RF2_mono + RF3_mono.GDP + Rrf_mono + rib_70_elo2_b4558_1_cplx <-> tl_term_b4558_1_rib_cplx2. tl_term_b4558_1_rib_RF2_1, no gene assigned.
- GTP C10H12N5O14P3 + 2 H2O + tl_term_b4558_1_rib_cplx2 -> EF-G.GDP + EF-Tu.GDP + RF2_mono_inact + RF3_mono.GDP_inact + Rrf_mono_inact + b4558 [aa] + b4558_mRNA_2 + GDP C10H12N5O11P2 + 3 H+ + 3 Phosphate + rib_70 + tyr1_tRNA. tl_term_b4558_1_rib_RF2_2, no gene assigned.
- 3 RF2_mono + 3 RF3_mono.GDP + 3 Rrf_mono + rib_70_elo2_b4551_3_cplx <-> tl_term_b4551_3_rib_cplx. tl_term_b4551_3_rib1, no gene assigned.
- 3 GTP C10H12N5O14P3 + 6 H2O + tl_term_b4551_3_rib_cplx -> 3 EF-G.GDP + 3 EF-Tu.GDP + 3 RF2_mono_inact + 3 RF3_mono.GDP_inact + 3 Rrf_mono_inact + 3 asp1_tRNA + 3 b4551 [aa] + b4551_mRNA_2 + 3 GDP C10H12N5O11P2 + 9 H+ + 9 Phosphate + 3 rib_70. tl_term_b4551_3_rib2, no gene assigned.
- Orn_dim + 50 ATP C10H12N5O13P3 + b4551_mRNA_2 + degradosome + 50 H2O + 1.67124 b4551_min_slack + 3971.65 b4551_max_slack <-> 50 ADP C10H12N5O10P2 + b4551_mRNA_2_degr + 50 H+ + 50 Phosphate. b4551_mRNA_degr1, no gene assigned.
- b4551_mRNA_2_degr + 200 H2O -> Orn_dim_inact + 59 AMP C10H12N5O7P + 39 CMP C9H12N3O8P + degradosome_inact + 58 GMP C10H12N5O8P + 200 H+ + 45 UMP C9H11N2O9P. b4551_mRNA_degr2, no gene assigned.
- b4551_mRNA_2 -> b4551_mRNA_1 + b4551_min_slack + b4551_max_slack. b4551_CONV2, no gene assigned.
- b4551_mRNA_1 + fmet_tRNA_met + H2O + rib_30_ini + rib_50 -> IF1_inact + IF2-GDP + IF3_inact + H+ + Phosphate + rib_ini_b4551_1. tl_ini_b4551_1_rib, no gene assigned.
- b4551_mRNA_1 + 3 fmet_tRNA_met + 3 H2O + 3 rib_30_ini + 3 rib_50 -> 3 IF1_inact + 3 IF2-GDP + 3 IF3_inact + 3 H+ + 3 Phosphate + rib_ini_b4551_3. tl_ini_b4551_3_rib, no gene assigned.
- Val_RS_val_amp + val3_tRNA -> ValS_mono_inact + AMP C10H12N5O7P + val3_tRNA_val + val3_tRNA_min_slack + val3_tRNA_max_slack. val3_tRNA_CHARG, no gene assigned.
- valT_tRNA + 0.1 val3_tRNA_min_slack + 100000 val3_tRNA_max_slack -> val3_tRNA. valT_to_val3, no gene assigned.
- valU_tRNA + 0.1 val3_tRNA_min_slack + 100000 val3_tRNA_max_slack -> val3_tRNA. valU_to_val3, no gene assigned.
- valV_tRNA + 0.1 val3_tRNA_min_slack + 100000 val3_tRNA_max_slack -> val3_tRNA. valV_to_val3, no gene assigned.
- valW_tRNA + 0.1 val3_tRNA_min_slack + 100000 val3_tRNA_max_slack -> val3_tRNA. valW_to_val3, no gene assigned.
- valX_tRNA + 0.1 val3_tRNA_min_slack + 100000 val3_tRNA_max_slack -> val3_tRNA. valX_to_val3, no gene assigned.
- valY_tRNA + 0.1 val3_tRNA_min_slack + 100000 val3_tRNA_max_slack -> val3_tRNA. valY_to_val3, no gene assigned.
- valZ_tRNA + 0.1 val3_tRNA_min_slack + 100000 val3_tRNA_max_slack -> val3_tRNA. valZ_to_val3, no gene assigned.
- EF-Tu.GTP + val3_tRNA_val -> EF-Tu.GTP.val3-tRNA. TC_val3, no gene assigned.
- RF2_mono + RF3_mono.GDP + Rrf_mono + rib_70_elo2_b4551_1_cplx <-> tl_term_b4551_1_rib_cplx. tl_term_b4551_1_rib1, no gene assigned.
- GTP C10H12N5O14P3 + 2 H2O + tl_term_b4551_1_rib_cplx -> EF-G.GDP + EF-Tu.GDP + RF2_mono_inact + RF3_mono.GDP_inact + Rrf_mono_inact + asp1_tRNA + b4551 [aa] + b4551_mRNA_2 + GDP C10H12N5O11P2 + 3 H+ + 3 Phosphate + rib_70. tl_term_b4551_1_rib2, no gene assigned.
- 3 RF1_mono + 3 RF3_mono.GDP + 3 Rrf_mono + rib_70_elo2_b4547_3_cplx <-> tl_term_b4547_3_rib_cplx. tl_term_b4547_3_rib1, no gene assigned.
- 3 GTP C10H12N5O14P3 + 6 H2O + tl_term_b4547_3_rib_cplx -> 3 EF-G.GDP + 3 EF-Tu.GDP + 3 RF1_mono_inact + 3 RF3_mono.GDP_inact + 3 Rrf_mono_inact + 3 b4547 [aa] + b4547_mRNA_2 + 3 GDP C10H12N5O11P2 + 9 H+ + 3 lys1_tRNA + 9 Phosphate + 3 rib_70. tl_term_b4547_3_rib2, no gene assigned.
- Orn_dim + 50 ATP C10H12N5O13P3 + b4547_mRNA_2 + degradosome + 50 H2O + 1.67124 b4547_min_slack + 3971.65 b4547_max_slack <-> 50 ADP C10H12N5O10P2 + b4547_mRNA_2_degr + 50 H+ + 50 Phosphate. b4547_mRNA_degr1, no gene assigned.
- b4547_mRNA_2_degr + 200 H2O -> Orn_dim_inact + 56 AMP C10H12N5O7P + 43 CMP C9H12N3O8P + degradosome_inact + 54 GMP C10H12N5O8P + 200 H+ + 48 UMP C9H11N2O9P. b4547_mRNA_degr2, no gene assigned.
- b4547_mRNA_2 -> b4547_mRNA_1 + b4547_min_slack + b4547_max_slack. b4547_CONV2, no gene assigned.
- b4547_mRNA_1 + fmet_tRNA_met + H2O + rib_30_ini + rib_50 -> IF1_inact + IF2-GDP + IF3_inact + H+ + Phosphate + rib_ini_b4547_1. tl_ini_b4547_1_rib, no gene assigned.
- b4547_mRNA_1 + 3 fmet_tRNA_met + 3 H2O + 3 rib_30_ini + 3 rib_50 -> 3 IF1_inact + 3 IF2-GDP + 3 IF3_inact + 3 H+ + 3 Phosphate + rib_ini_b4547_3. tl_ini_b4547_3_rib, no gene assigned.
- 3 RF2_mono + 3 RF3_mono.GDP + 3 Rrf_mono + rib_70_elo2_b4547_3_cplx <-> tl_term_b4547_3_rib_cplx2. tl_term_b4547_3_rib_RF2_1, no gene assigned.
- 3 GTP C10H12N5O14P3 + 6 H2O + tl_term_b4547_3_rib_cplx2 -> 3 EF-G.GDP + 3 EF-Tu.GDP + 3 RF2_mono_inact + 3 RF3_mono.GDP_inact + 3 Rrf_mono_inact + 3 b4547 [aa] + b4547_mRNA_2 + 3 GDP C10H12N5O11P2 + 9 H+ + 3 lys1_tRNA + 9 Phosphate + 3 rib_70. tl_term_b4547_3_rib_RF2_2, no gene assigned.
- RF1_mono + RF3_mono.GDP + Rrf_mono + rib_70_elo2_b4547_1_cplx <-> tl_term_b4547_1_rib_cplx. tl_term_b4547_1_rib1, no gene assigned.
- GTP C10H12N5O14P3 + 2 H2O + tl_term_b4547_1_rib_cplx -> EF-G.GDP + EF-Tu.GDP + RF1_mono_inact + RF3_mono.GDP_inact + Rrf_mono_inact + b4547 [aa] + b4547_mRNA_2 + GDP C10H12N5O11P2 + 3 H+ + lys1_tRNA + 3 Phosphate + rib_70. tl_term_b4547_1_rib2, no gene assigned.
- RF2_mono + RF3_mono.GDP + Rrf_mono + rib_70_elo2_b4547_1_cplx <-> tl_term_b4547_1_rib_cplx2. tl_term_b4547_1_rib_RF2_1, no gene assigned.
- GTP C10H12N5O14P3 + 2 H2O + tl_term_b4547_1_rib_cplx2 -> EF-G.GDP + EF-Tu.GDP + RF2_mono_inact + RF3_mono.GDP_inact + Rrf_mono_inact + b4547 [aa] + b4547_mRNA_2 + GDP C10H12N5O11P2 + 3 H+ + lys1_tRNA + 3 Phosphate + rib_70. tl_term_b4547_1_rib_RF2_2, no gene assigned.
- 4 RF1_mono + 4 RF3_mono.GDP + 4 Rrf_mono + rib_70_elo2_b4546_4_cplx <-> tl_term_b4546_4_rib_cplx. tl_term_b4546_4_rib1, no gene assigned.
- 4 GTP C10H12N5O14P3 + 8 H2O + tl_term_b4546_4_rib_cplx -> 4 EF-G.GDP + 4 EF-Tu.GDP + 4 RF1_mono_inact + 4 RF3_mono.GDP_inact + 4 Rrf_mono_inact + 4 b4546 [aa] + b4546_mRNA_2 + 4 GDP C10H12N5O11P2 + 12 H+ + 4 leuU_tRNA + 12 Phosphate + 4 rib_70. tl_term_b4546_4_rib2, no gene assigned.
- Orn_dim + 54 ATP C10H12N5O13P3 + b4546_mRNA_2 + degradosome + 54 H2O + 1.5345 b4546_min_slack + 3971.65 b4546_max_slack <-> 54 ADP C10H12N5O10P2 + b4546_mRNA_2_degr + 54 H+ + 54 Phosphate. b4546_mRNA_degr1, no gene assigned.
- b4546_mRNA_2_degr + 218 H2O -> Orn_dim_inact + 61 AMP C10H12N5O7P + 51 CMP C9H12N3O8P + degradosome_inact + 62 GMP C10H12N5O8P + 218 H+ + 45 UMP C9H11N2O9P. b4546_mRNA_degr2, no gene assigned.
- b4546_mRNA_2 -> b4546_mRNA_1 + b4546_min_slack + b4546_max_slack. b4546_CONV2, no gene assigned.
- b4546_mRNA_1 + fmet_tRNA_met + H2O + rib_30_ini + rib_50 -> IF1_inact + IF2-GDP + IF3_inact + H+ + Phosphate + rib_ini_b4546_1. tl_ini_b4546_1_rib, no gene assigned.
- b4546_mRNA_1 + 2 fmet_tRNA_met + 2 H2O + 2 rib_30_ini + 2 rib_50 -> 2 IF1_inact + 2 IF2-GDP + 2 IF3_inact + 2 H+ + 2 Phosphate + rib_ini_b4546_2. tl_ini_b4546_2_rib, no gene assigned.
- b4546_mRNA_1 + 4 fmet_tRNA_met + 4 H2O + 4 rib_30_ini + 4 rib_50 -> 4 IF1_inact + 4 IF2-GDP + 4 IF3_inact + 4 H+ + 4 Phosphate + rib_ini_b4546_4. tl_ini_b4546_4_rib, no gene assigned.
- 4 RF2_mono + 4 RF3_mono.GDP + 4 Rrf_mono + rib_70_elo2_b4546_4_cplx <-> tl_term_b4546_4_rib_cplx2. tl_term_b4546_4_rib_RF2_1, no gene assigned.
- 4 GTP C10H12N5O14P3 + 8 H2O + tl_term_b4546_4_rib_cplx2 -> 4 EF-G.GDP + 4 EF-Tu.GDP + 4 RF2_mono_inact + 4 RF3_mono.GDP_inact + 4 Rrf_mono_inact + 4 b4546 [aa] + b4546_mRNA_2 + 4 GDP C10H12N5O11P2 + 12 H+ + 4 leuU_tRNA + 12 Phosphate + 4 rib_70. tl_term_b4546_4_rib_RF2_2, no gene assigned.
- 2 RF1_mono + 2 RF3_mono.GDP + 2 Rrf_mono + rib_70_elo2_b4546_2_cplx <-> tl_term_b4546_2_rib_cplx. tl_term_b4546_2_rib1, no gene assigned.
- 2 GTP C10H12N5O14P3 + 4 H2O + tl_term_b4546_2_rib_cplx -> 2 EF-G.GDP + 2 EF-Tu.GDP + 2 RF1_mono_inact + 2 RF3_mono.GDP_inact + 2 Rrf_mono_inact + 2 b4546 [aa] + b4546_mRNA_2 + 2 GDP C10H12N5O11P2 + 6 H+ + 2 leuU_tRNA + 6 Phosphate + 2 rib_70. tl_term_b4546_2_rib2, no gene assigned.
- 2 RF2_mono + 2 RF3_mono.GDP + 2 Rrf_mono + rib_70_elo2_b4546_2_cplx <-> tl_term_b4546_2_rib_cplx2. tl_term_b4546_2_rib_RF2_1, no gene assigned.
- 2 GTP C10H12N5O14P3 + 4 H2O + tl_term_b4546_2_rib_cplx2 -> 2 EF-G.GDP + 2 EF-Tu.GDP + 2 RF2_mono_inact + 2 RF3_mono.GDP_inact + 2 Rrf_mono_inact + 2 b4546 [aa] + b4546_mRNA_2 + 2 GDP C10H12N5O11P2 + 6 H+ + 2 leuU_tRNA + 6 Phosphate + 2 rib_70. tl_term_b4546_2_rib_RF2_2, no gene assigned.
- RF1_mono + RF3_mono.GDP + Rrf_mono + rib_70_elo2_b4546_1_cplx <-> tl_term_b4546_1_rib_cplx. tl_term_b4546_1_rib1, no gene assigned.
- GTP C10H12N5O14P3 + 2 H2O + tl_term_b4546_1_rib_cplx -> EF-G.GDP + EF-Tu.GDP + RF1_mono_inact + RF3_mono.GDP_inact + Rrf_mono_inact + b4546 [aa] + b4546_mRNA_2 + GDP C10H12N5O11P2 + 3 H+ + leuU_tRNA + 3 Phosphate + rib_70. tl_term_b4546_1_rib2, no gene assigned.
- RF2_mono + RF3_mono.GDP + Rrf_mono + rib_70_elo2_b4546_1_cplx <-> tl_term_b4546_1_rib_cplx2. tl_term_b4546_1_rib_RF2_1, no gene assigned.
- GTP C10H12N5O14P3 + 2 H2O + tl_term_b4546_1_rib_cplx2 -> EF-G.GDP + EF-Tu.GDP + RF2_mono_inact + RF3_mono.GDP_inact + Rrf_mono_inact + b4546 [aa] + b4546_mRNA_2 + GDP C10H12N5O11P2 + 3 H+ + leuU_tRNA + 3 Phosphate + rib_70. tl_term_b4546_1_rib_RF2_2, no gene assigned.
- 6 RF1_mono + 6 RF3_mono.GDP + 6 Rrf_mono + rib_70_elo2_b4544_6_cplx <-> tl_term_b4544_6_rib_cplx. tl_term_b4544_6_rib1, no gene assigned.
- 6 GTP C10H12N5O14P3 + 12 H2O + tl_term_b4544_6_rib_cplx -> 6 EF-G.GDP + 6 EF-Tu.GDP + 6 RF1_mono_inact + 6 RF3_mono.GDP_inact + 6 Rrf_mono_inact + 6 b4544 [aa] + b4544_mRNA_2 + 6 GDP C10H12N5O11P2 + 18 H+ + 18 Phosphate + 6 rib_70 + 6 val1_tRNA. tl_term_b4544_6_rib2, no gene assigned.
- Orn_dim + 83 ATP C10H12N5O13P3 + b4544_mRNA_2 + degradosome + 83 H2O + 1.00175 b4544_min_slack + 3971.65 b4544_max_slack <-> 83 ADP C10H12N5O10P2 + b4544_mRNA_2_degr + 83 H+ + 83 Phosphate. b4544_mRNA_degr1, no gene assigned.
- b4544_mRNA_2_degr + 331 H2O -> Orn_dim_inact + 59 AMP C10H12N5O7P + 74 CMP C9H12N3O8P + degradosome_inact + 105 GMP C10H12N5O8P + 331 H+ + 94 UMP C9H11N2O9P. b4544_mRNA_degr2, no gene assigned.
- b4544_mRNA_2 -> b4544_mRNA_1 + b4544_min_slack + b4544_max_slack. b4544_CONV2, no gene assigned.
- b4544_mRNA_1 + fmet_tRNA_met + H2O + rib_30_ini + rib_50 -> IF1_inact + IF2-GDP + IF3_inact + H+ + Phosphate + rib_ini_b4544_1. tl_ini_b4544_1_rib, no gene assigned.
- b4544_mRNA_1 + 3 fmet_tRNA_met + 3 H2O + 3 rib_30_ini + 3 rib_50 -> 3 IF1_inact + 3 IF2-GDP + 3 IF3_inact + 3 H+ + 3 Phosphate + rib_ini_b4544_3. tl_ini_b4544_3_rib, no gene assigned.
- b4544_mRNA_1 + 6 fmet_tRNA_met + 6 H2O + 6 rib_30_ini + 6 rib_50 -> 6 IF1_inact + 6 IF2-GDP + 6 IF3_inact + 6 H+ + 6 Phosphate + rib_ini_b4544_6. tl_ini_b4544_6_rib, no gene assigned.
- 6 RF2_mono + 6 RF3_mono.GDP + 6 Rrf_mono + rib_70_elo2_b4544_6_cplx <-> tl_term_b4544_6_rib_cplx2. tl_term_b4544_6_rib_RF2_1, no gene assigned.
- 6 GTP C10H12N5O14P3 + 12 H2O + tl_term_b4544_6_rib_cplx2 -> 6 EF-G.GDP + 6 EF-Tu.GDP + 6 RF2_mono_inact + 6 RF3_mono.GDP_inact + 6 Rrf_mono_inact + 6 b4544 [aa] + b4544_mRNA_2 + 6 GDP C10H12N5O11P2 + 18 H+ + 18 Phosphate + 6 rib_70 + 6 val1_tRNA. tl_term_b4544_6_rib_RF2_2, no gene assigned.
- 3 RF1_mono + 3 RF3_mono.GDP + 3 Rrf_mono + rib_70_elo2_b4544_3_cplx <-> tl_term_b4544_3_rib_cplx. tl_term_b4544_3_rib1, no gene assigned.
- 3 GTP C10H12N5O14P3 + 6 H2O + tl_term_b4544_3_rib_cplx -> 3 EF-G.GDP + 3 EF-Tu.GDP + 3 RF1_mono_inact + 3 RF3_mono.GDP_inact + 3 Rrf_mono_inact + 3 b4544 [aa] + b4544_mRNA_2 + 3 GDP C10H12N5O11P2 + 9 H+ + 9 Phosphate + 3 rib_70 + 3 val1_tRNA. tl_term_b4544_3_rib2, no gene assigned.
- 3 RF2_mono + 3 RF3_mono.GDP + 3 Rrf_mono + rib_70_elo2_b4544_3_cplx <-> tl_term_b4544_3_rib_cplx2. tl_term_b4544_3_rib_RF2_1, no gene assigned.
- 3 GTP C10H12N5O14P3 + 6 H2O + tl_term_b4544_3_rib_cplx2 -> 3 EF-G.GDP + 3 EF-Tu.GDP + 3 RF2_mono_inact + 3 RF3_mono.GDP_inact + 3 Rrf_mono_inact + 3 b4544 [aa] + b4544_mRNA_2 + 3 GDP C10H12N5O11P2 + 9 H+ + 9 Phosphate + 3 rib_70 + 3 val1_tRNA. tl_term_b4544_3_rib_RF2_2, no gene assigned.
- RF1_mono + RF3_mono.GDP + Rrf_mono + rib_70_elo2_b4544_1_cplx <-> tl_term_b4544_1_rib_cplx. tl_term_b4544_1_rib1, no gene assigned.
- GTP C10H12N5O14P3 + 2 H2O + tl_term_b4544_1_rib_cplx -> EF-G.GDP + EF-Tu.GDP + RF1_mono_inact + RF3_mono.GDP_inact + Rrf_mono_inact + b4544 [aa] + b4544_mRNA_2 + GDP C10H12N5O11P2 + 3 H+ + 3 Phosphate + rib_70 + val1_tRNA. tl_term_b4544_1_rib2, no gene assigned.
- RF2_mono + RF3_mono.GDP + Rrf_mono + rib_70_elo2_b4544_1_cplx <-> tl_term_b4544_1_rib_cplx2. tl_term_b4544_1_rib_RF2_1, no gene assigned.
- GTP C10H12N5O14P3 + 2 H2O + tl_term_b4544_1_rib_cplx2 -> EF-G.GDP + EF-Tu.GDP + RF2_mono_inact + RF3_mono.GDP_inact + Rrf_mono_inact + b4544 [aa] + b4544_mRNA_2 + GDP C10H12N5O11P2 + 3 H+ + 3 Phosphate + rib_70 + val1_tRNA. tl_term_b4544_1_rib_RF2_2, no gene assigned.
- 3 RF1_mono + 3 RF3_mono.GDP + 3 Rrf_mono + rib_70_elo2_b4525_3_cplx <-> tl_term_b4525_3_rib_cplx. tl_term_b4525_3_rib1, no gene assigned.
- 3 GTP C10H12N5O14P3 + 6 H2O + tl_term_b4525_3_rib_cplx -> 3 EF-G.GDP + 3 EF-Tu.GDP + 3 RF1_mono_inact + 3 RF3_mono.GDP_inact + 3 Rrf_mono_inact + 3 arg1_tRNA + 3 b4525 [aa] + b4525_mRNA_2 + 3 GDP C10H12N5O11P2 + 9 H+ + 9 Phosphate + 3 rib_70. tl_term_b4525_3_rib2, no gene assigned.
- Orn_dim + 45 ATP C10H12N5O13P3 + b4525_mRNA_2 + degradosome + 45 H2O + 1.83473 b4525_min_slack + 3971.65 b4525_max_slack <-> 45 ADP C10H12N5O10P2 + b4525_mRNA_2_degr + 45 H+ + 45 Phosphate. b4525_mRNA_degr1, no gene assigned.
- b4525_mRNA_2_degr + 182 H2O -> Orn_dim_inact + 69 AMP C10H12N5O7P + ATP C10H12N5O13P3 + 42 CMP C9H12N3O8P + degradosome_inact + 31 GMP C10H12N5O8P + 182 H+ + 40 UMP C9H11N2O9P. b4525_mRNA_degr2, no gene assigned.
- b4525_mRNA_2 -> b4525_mRNA_1 + b4525_min_slack + b4525_max_slack. b4525_CONV2, no gene assigned.
- b4525_mRNA_1 + fmet_tRNA_met + H2O + rib_30_ini + rib_50 -> IF1_inact + IF2-GDP + IF3_inact + H+ + Phosphate + rib_ini_b4525_1. tl_ini_b4525_1_rib, no gene assigned.
- b4525_mRNA_1 + 3 fmet_tRNA_met + 3 H2O + 3 rib_30_ini + 3 rib_50 -> 3 IF1_inact + 3 IF2-GDP + 3 IF3_inact + 3 H+ + 3 Phosphate + rib_ini_b4525_3. tl_ini_b4525_3_rib, no gene assigned.
- RF1_mono + RF3_mono.GDP + Rrf_mono + rib_70_elo2_b4525_1_cplx <-> tl_term_b4525_1_rib_cplx. tl_term_b4525_1_rib1, no gene assigned.
- GTP C10H12N5O14P3 + 2 H2O + tl_term_b4525_1_rib_cplx -> EF-G.GDP + EF-Tu.GDP + RF1_mono_inact + RF3_mono.GDP_inact + Rrf_mono_inact + arg1_tRNA + b4525 [aa] + b4525_mRNA_2 + GDP C10H12N5O11P2 + 3 H+ + 3 Phosphate + rib_70. tl_term_b4525_1_rib2, no gene assigned.
- RF1_mono + RF3_mono.GDP + Rrf_mono + rib_70_elo2_b4513_1_cplx <-> tl_term_b4513_1_rib_cplx. tl_term_b4513_1_rib1, no gene assigned.
- GTP C10H12N5O14P3 + 2 H2O + tl_term_b4513_1_rib_cplx -> EF-G.GDP + EF-Tu.GDP + RF1_mono_inact + RF3_mono.GDP_inact + Rrf_mono_inact + b4513 [aa] + b4513_mRNA_2 + GDP C10H12N5O11P2 + 3 H+ + phe1_tRNA + 3 Phosphate + rib_70. tl_term_b4513_1_rib2, no gene assigned.
- Orn_dim + 22 ATP C10H12N5O13P3 + b4513_mRNA_2 + degradosome + 22 H2O + 3.70979 b4513_min_slack + 3971.65 b4513_max_slack <-> 22 ADP C10H12N5O10P2 + b4513_mRNA_2_degr + 22 H+ + 22 Phosphate. b4513_mRNA_degr1, no gene assigned.
- b4513_mRNA_2_degr + 89 H2O -> Orn_dim_inact + 15 AMP C10H12N5O7P + 15 CMP C9H12N3O8P + degradosome_inact + 28 GMP C10H12N5O8P + GTP C10H12N5O14P3 + 89 H+ + 31 UMP C9H11N2O9P. b4513_mRNA_degr2, no gene assigned.
- b4513_mRNA_2 -> b4513_mRNA_1 + b4513_min_slack + b4513_max_slack. b4513_CONV2, no gene assigned.
- b4513_mRNA_1 + fmet_tRNA_met + H2O + rib_30_ini + rib_50 -> IF1_inact + IF2-GDP + IF3_inact + H+ + Phosphate + rib_ini_b4513_1. tl_ini_b4513_1_rib, no gene assigned.
- 4 RF1_mono + 4 RF3_mono.GDP + 4 Rrf_mono + rib_70_elo2_b4511_4_cplx <-> tl_term_b4511_4_rib_cplx. tl_term_b4511_4_rib1, no gene assigned.
- 4 GTP C10H12N5O14P3 + 8 H2O + tl_term_b4511_4_rib_cplx -> 4 EF-G.GDP + 4 EF-Tu.GDP + 4 RF1_mono_inact + 4 RF3_mono.GDP_inact + 4 Rrf_mono_inact + 4 b4511 [aa] + b4511_mRNA_2 + 4 GDP C10H12N5O11P2 + 4 gln2_tRNA + 12 H+ + 12 Phosphate + 4 rib_70. tl_term_b4511_4_rib2, no gene assigned.
- Orn_dim + 54 ATP C10H12N5O13P3 + b4511_mRNA_2 + degradosome + 54 H2O + 1.5345 b4511_min_slack + 3971.65 b4511_max_slack <-> 54 ADP C10H12N5O10P2 + b4511_mRNA_2_degr + 54 H+ + 54 Phosphate. b4511_mRNA_degr1, no gene assigned.
- b4511_mRNA_2_degr + 218 H2O -> Orn_dim_inact + 49 AMP C10H12N5O7P + 59 CMP C9H12N3O8P + degradosome_inact + 63 GMP C10H12N5O8P + 218 H+ + 48 UMP C9H11N2O9P. b4511_mRNA_degr2, no gene assigned.
- b4511_mRNA_2 -> b4511_mRNA_1 + b4511_min_slack + b4511_max_slack. b4511_CONV2, no gene assigned.
- b4511_mRNA_1 + fmet_tRNA_met + H2O + rib_30_ini + rib_50 -> IF1_inact + IF2-GDP + IF3_inact + H+ + Phosphate + rib_ini_b4511_1. tl_ini_b4511_1_rib, no gene assigned.
- b4511_mRNA_1 + 2 fmet_tRNA_met + 2 H2O + 2 rib_30_ini + 2 rib_50 -> 2 IF1_inact + 2 IF2-GDP + 2 IF3_inact + 2 H+ + 2 Phosphate + rib_ini_b4511_2. tl_ini_b4511_2_rib, no gene assigned.
- b4511_mRNA_1 + 4 fmet_tRNA_met + 4 H2O + 4 rib_30_ini + 4 rib_50 -> 4 IF1_inact + 4 IF2-GDP + 4 IF3_inact + 4 H+ + 4 Phosphate + rib_ini_b4511_4. tl_ini_b4511_4_rib, no gene assigned.
- 2 RF1_mono + 2 RF3_mono.GDP + 2 Rrf_mono + rib_70_elo2_b4511_2_cplx <-> tl_term_b4511_2_rib_cplx. tl_term_b4511_2_rib1, no gene assigned.
- 2 GTP C10H12N5O14P3 + 4 H2O + tl_term_b4511_2_rib_cplx -> 2 EF-G.GDP + 2 EF-Tu.GDP + 2 RF1_mono_inact + 2 RF3_mono.GDP_inact + 2 Rrf_mono_inact + 2 b4511 [aa] + b4511_mRNA_2 + 2 GDP C10H12N5O11P2 + 2 gln2_tRNA + 6 H+ + 6 Phosphate + 2 rib_70. tl_term_b4511_2_rib2, no gene assigned.
- RF1_mono + RF3_mono.GDP + Rrf_mono + rib_70_elo2_b4511_1_cplx <-> tl_term_b4511_1_rib_cplx. tl_term_b4511_1_rib1, no gene assigned.
- GTP C10H12N5O14P3 + 2 H2O + tl_term_b4511_1_rib_cplx -> EF-G.GDP + EF-Tu.GDP + RF1_mono_inact + RF3_mono.GDP_inact + Rrf_mono_inact + b4511 [aa] + b4511_mRNA_2 + GDP C10H12N5O11P2 + gln2_tRNA + 3 H+ + 3 Phosphate + rib_70. tl_term_b4511_1_rib2, no gene assigned.
- 29 RF1_mono + 29 RF3_mono.GDP + 29 Rrf_mono + rib_70_elo2_b4485_29_cplx <-> tl_term_b4485_29_rib_cplx. tl_term_b4485_29_rib1, no gene assigned.
- 29 GTP C10H12N5O14P3 + 58 H2O + tl_term_b4485_29_rib_cplx -> 29 EF-G.GDP + 29 EF-Tu.GDP + 29 RF1_mono_inact + 29 RF3_mono.GDP_inact + 29 Rrf_mono_inact + 29 ala1_tRNA + 29 b4485 [aa] + b4485_mRNA_2 + 29 GDP C10H12N5O11P2 + 87 H+ + 87 Phosphate + 29 rib_70. tl_term_b4485_29_rib2, no gene assigned.
- Orn_dim + 375 ATP C10H12N5O13P3 + b4485_mRNA_2 + degradosome + 375 H2O + 0.224462 b4485_min_slack + 3971.65 b4485_max_slack <-> 375 ADP C10H12N5O10P2 + b4485_mRNA_2_degr + 375 H+ + 375 Phosphate. b4485_mRNA_degr1, no gene assigned.
- b4485_mRNA_2_degr + 1502 H2O -> Orn_dim_inact + 353 AMP C10H12N5O7P + 438 CMP C9H12N3O8P + degradosome_inact + 397 GMP C10H12N5O8P + 1502 H+ + 315 UMP C9H11N2O9P. b4485_mRNA_degr2, no gene assigned.
- b4485_mRNA_2 -> b4485_mRNA_1 + b4485_min_slack + b4485_max_slack. b4485_CONV2, no gene assigned.
- b4485_mRNA_1 + 14 fmet_tRNA_met + 14 H2O + 14 rib_30_ini + 14 rib_50 -> 14 IF1_inact + 14 IF2-GDP + 14 IF3_inact + 14 H+ + 14 Phosphate + rib_ini_b4485_14. tl_ini_b4485_14_rib, no gene assigned.
- b4485_mRNA_1 + fmet_tRNA_met + H2O + rib_30_ini + rib_50 -> IF1_inact + IF2-GDP + IF3_inact + H+ + Phosphate + rib_ini_b4485_1. tl_ini_b4485_1_rib, no gene assigned.
- b4485_mRNA_1 + 29 fmet_tRNA_met + 29 H2O + 29 rib_30_ini + 29 rib_50 -> 29 IF1_inact + 29 IF2-GDP + 29 IF3_inact + 29 H+ + 29 Phosphate + rib_ini_b4485_29. tl_ini_b4485_29_rib, no gene assigned.
- 29 RF2_mono + 29 RF3_mono.GDP + 29 Rrf_mono + rib_70_elo2_b4485_29_cplx <-> tl_term_b4485_29_rib_cplx2. tl_term_b4485_29_rib_RF2_1, no gene assigned.
- 29 GTP C10H12N5O14P3 + 58 H2O + tl_term_b4485_29_rib_cplx2 -> 29 EF-G.GDP + 29 EF-Tu.GDP + 29 RF2_mono_inact + 29 RF3_mono.GDP_inact + 29 Rrf_mono_inact + 29 ala1_tRNA + 29 b4485 [aa] + b4485_mRNA_2 + 29 GDP C10H12N5O11P2 + 87 H+ + 87 Phosphate + 29 rib_70. tl_term_b4485_29_rib_RF2_2, no gene assigned.
- RF1_mono + RF3_mono.GDP + Rrf_mono + rib_70_elo2_b4485_1_cplx <-> tl_term_b4485_1_rib_cplx. tl_term_b4485_1_rib1, no gene assigned.
- GTP C10H12N5O14P3 + 2 H2O + tl_term_b4485_1_rib_cplx -> EF-G.GDP + EF-Tu.GDP + RF1_mono_inact + RF3_mono.GDP_inact + Rrf_mono_inact + ala1_tRNA + b4485 [aa] + b4485_mRNA_2 + GDP C10H12N5O11P2 + 3 H+ + 3 Phosphate + rib_70. tl_term_b4485_1_rib2, no gene assigned.
- RF2_mono + RF3_mono.GDP + Rrf_mono + rib_70_elo2_b4485_1_cplx <-> tl_term_b4485_1_rib_cplx2. tl_term_b4485_1_rib_RF2_1, no gene assigned.
- GTP C10H12N5O14P3 + 2 H2O + tl_term_b4485_1_rib_cplx2 -> EF-G.GDP + EF-Tu.GDP + RF2_mono_inact + RF3_mono.GDP_inact + Rrf_mono_inact + ala1_tRNA + b4485 [aa] + b4485_mRNA_2 + GDP C10H12N5O11P2 + 3 H+ + 3 Phosphate + rib_70. tl_term_b4485_1_rib_RF2_2, no gene assigned.
- 14 RF1_mono + 14 RF3_mono.GDP + 14 Rrf_mono + rib_70_elo2_b4485_14_cplx <-> tl_term_b4485_14_rib_cplx. tl_term_b4485_14_rib1, no gene assigned.
- 14 GTP C10H12N5O14P3 + 28 H2O + tl_term_b4485_14_rib_cplx -> 14 EF-G.GDP + 14 EF-Tu.GDP + 14 RF1_mono_inact + 14 RF3_mono.GDP_inact + 14 Rrf_mono_inact + 14 ala1_tRNA + 14 b4485 [aa] + b4485_mRNA_2 + 14 GDP C10H12N5O11P2 + 42 H+ + 42 Phosphate + 14 rib_70. tl_term_b4485_14_rib2, no gene assigned.
- 14 RF2_mono + 14 RF3_mono.GDP + 14 Rrf_mono + rib_70_elo2_b4485_14_cplx <-> tl_term_b4485_14_rib_cplx2. tl_term_b4485_14_rib_RF2_1, no gene assigned.
- 14 GTP C10H12N5O14P3 + 28 H2O + tl_term_b4485_14_rib_cplx2 -> 14 EF-G.GDP + 14 EF-Tu.GDP + 14 RF2_mono_inact + 14 RF3_mono.GDP_inact + 14 Rrf_mono_inact + 14 ala1_tRNA + 14 b4485 [aa] + b4485_mRNA_2 + 14 GDP C10H12N5O11P2 + 42 H+ + 42 Phosphate + 14 rib_70. tl_term_b4485_14_rib_RF2_2, no gene assigned.
- 21 RF1_mono + 21 RF3_mono.GDP + 21 Rrf_mono + rib_70_elo2_b4481_21_cplx <-> tl_term_b4481_21_rib_cplx. tl_term_b4481_21_rib1, no gene assigned.
- 21 GTP C10H12N5O14P3 + 42 H2O + tl_term_b4481_21_rib_cplx -> 21 EF-G.GDP + 21 EF-Tu.GDP + 21 RF1_mono_inact + 21 RF3_mono.GDP_inact + 21 Rrf_mono_inact + 21 ala1_tRNA + 21 b4481 [aa] + b4481_mRNA_2 + 21 GDP C10H12N5O11P2 + 63 H+ + 63 Phosphate + 21 rib_70. tl_term_b4481_21_rib2, no gene assigned.
- Orn_dim + 269 ATP C10H12N5O13P3 + b4481_mRNA_2 + degradosome + 269 H2O + 0.312295 b4481_min_slack + 3971.65 b4481_max_slack <-> 269 ADP C10H12N5O10P2 + b4481_mRNA_2_degr + 269 H+ + 269 Phosphate. b4481_mRNA_degr1, no gene assigned.
- b4481_mRNA_2_degr + 1075 H2O -> Orn_dim_inact + 237 AMP C10H12N5O7P + 264 CMP C9H12N3O8P + degradosome_inact + 306 GMP C10H12N5O8P + 1075 H+ + 269 UMP C9H11N2O9P. b4481_mRNA_degr2, no gene assigned.
- b4481_mRNA_2 -> b4481_mRNA_1 + b4481_min_slack + b4481_max_slack. b4481_CONV2, no gene assigned.
- b4481_mRNA_1 + 10 fmet_tRNA_met + 10 H2O + 10 rib_30_ini + 10 rib_50 -> 10 IF1_inact + 10 IF2-GDP + 10 IF3_inact + 10 H+ + 10 Phosphate + rib_ini_b4481_10. tl_ini_b4481_10_rib, no gene assigned.
- b4481_mRNA_1 + fmet_tRNA_met + H2O + rib_30_ini + rib_50 -> IF1_inact + IF2-GDP + IF3_inact + H+ + Phosphate + rib_ini_b4481_1. tl_ini_b4481_1_rib, no gene assigned.
- b4481_mRNA_1 + 21 fmet_tRNA_met + 21 H2O + 21 rib_30_ini + 21 rib_50 -> 21 IF1_inact + 21 IF2-GDP + 21 IF3_inact + 21 H+ + 21 Phosphate + rib_ini_b4481_21. tl_ini_b4481_21_rib, no gene assigned.
- RF1_mono + RF3_mono.GDP + Rrf_mono + rib_70_elo2_b4481_1_cplx <-> tl_term_b4481_1_rib_cplx. tl_term_b4481_1_rib1, no gene assigned.
- GTP C10H12N5O14P3 + 2 H2O + tl_term_b4481_1_rib_cplx -> EF-G.GDP + EF-Tu.GDP + RF1_mono_inact + RF3_mono.GDP_inact + Rrf_mono_inact + ala1_tRNA + b4481 [aa] + b4481_mRNA_2 + GDP C10H12N5O11P2 + 3 H+ + 3 Phosphate + rib_70. tl_term_b4481_1_rib2, no gene assigned.
- 10 RF1_mono + 10 RF3_mono.GDP + 10 Rrf_mono + rib_70_elo2_b4481_10_cplx <-> tl_term_b4481_10_rib_cplx. tl_term_b4481_10_rib1, no gene assigned.
- 10 GTP C10H12N5O14P3 + 20 H2O + tl_term_b4481_10_rib_cplx -> 10 EF-G.GDP + 10 EF-Tu.GDP + 10 RF1_mono_inact + 10 RF3_mono.GDP_inact + 10 Rrf_mono_inact + 10 ala1_tRNA + 10 b4481 [aa] + b4481_mRNA_2 + 10 GDP C10H12N5O11P2 + 30 H+ + 30 Phosphate + 10 rib_70. tl_term_b4481_10_rib2, no gene assigned.
- 6 RF1_mono + 6 RF3_mono.GDP + 6 Rrf_mono + rib_70_elo2_b4479_6_cplx <-> tl_term_b4479_6_rib_cplx. tl_term_b4479_6_rib1, no gene assigned.
- 6 GTP C10H12N5O14P3 + 12 H2O + tl_term_b4479_6_rib_cplx -> 6 EF-G.GDP + 6 EF-Tu.GDP + 6 RF1_mono_inact + 6 RF3_mono.GDP_inact + 6 Rrf_mono_inact + 6 b4479 [aa] + b4479_mRNA_2 + 6 GDP C10H12N5O11P2 + 18 H+ + 18 Phosphate + 6 rib_70 + 6 thrU_tRNA. tl_term_b4479_6_rib2, no gene assigned.
- Orn_dim + 172 ATP C10H12N5O13P3 + b4479_mRNA_2 + degradosome + 172 H2O + 0.488554 b4479_min_slack + 3971.65 b4479_max_slack <-> 172 ADP C10H12N5O10P2 + b4479_mRNA_2_degr + 172 H+ + 172 Phosphate. b4479_mRNA_degr1, no gene assigned.
- b4479_mRNA_2_degr + 689 H2O -> Orn_dim_inact + 170 AMP C10H12N5O7P + ATP C10H12N5O13P3 + 175 CMP C9H12N3O8P + degradosome_inact + 207 GMP C10H12N5O8P + 689 H+ + 137 UMP C9H11N2O9P. b4479_mRNA_degr2, no gene assigned.
- b4479_mRNA_2 -> b4479_mRNA_1 + b4479_min_slack + b4479_max_slack. b4479_CONV2, no gene assigned.
- b4479_mRNA_1 + 13 fmet_tRNA_met + 13 H2O + 13 rib_30_ini + 13 rib_50 -> 13 IF1_inact + 13 IF2-GDP + 13 IF3_inact + 13 H+ + 13 Phosphate + rib_ini_b4479_13. tl_ini_b4479_13_rib, no gene assigned.
- b4479_mRNA_1 + fmet_tRNA_met + H2O + rib_30_ini + rib_50 -> IF1_inact + IF2-GDP + IF3_inact + H+ + Phosphate + rib_ini_b4479_1. tl_ini_b4479_1_rib, no gene assigned.
- b4479_mRNA_1 + 6 fmet_tRNA_met + 6 H2O + 6 rib_30_ini + 6 rib_50 -> 6 IF1_inact + 6 IF2-GDP + 6 IF3_inact + 6 H+ + 6 Phosphate + rib_ini_b4479_6. tl_ini_b4479_6_rib, no gene assigned.
- RF1_mono + RF3_mono.GDP + Rrf_mono + rib_70_elo2_b4479_1_cplx <-> tl_term_b4479_1_rib_cplx. tl_term_b4479_1_rib1, no gene assigned.
- GTP C10H12N5O14P3 + 2 H2O + tl_term_b4479_1_rib_cplx -> EF-G.GDP + EF-Tu.GDP + RF1_mono_inact + RF3_mono.GDP_inact + Rrf_mono_inact + b4479 [aa] + b4479_mRNA_2 + GDP C10H12N5O11P2 + 3 H+ + 3 Phosphate + rib_70 + thrU_tRNA. tl_term_b4479_1_rib2, no gene assigned.
- 13 RF1_mono + 13 RF3_mono.GDP + 13 Rrf_mono + rib_70_elo2_b4479_13_cplx <-> tl_term_b4479_13_rib_cplx. tl_term_b4479_13_rib1, no gene assigned.